One subsystem of EMBL GEMs Kytococcus sedentarius DSM 20547, a genome-scale metabolic model of Kytococcus sedentarius DSM 20547: 3 reactions and 3 genes.
The model file names no subsystems; reactions are grouped by the subsystem or pathway that their identifiers have in BiGG, VMH, KEGG or MetaCyc, so a group may be only a fragment of its pathway.

1. Adenylate kinase (Inorganic triphosphate), EC 2.7.4.3
   AMP + Inorganic triphosphate <=> ADP + Diphosphate  (cytosol)
   Genes: WP_015779998.1

2. CTP synthase  NH3, EC 6.3.4.2
   ATP + Ammonium + UTP => ADP + CTP + 2 H+ + Phosphate  (cytosol)
   Genes: WP_049758371.1

3. 5-Methylcytosine aminohydrolase, EC 3.5.4.1
   H+ + H2O + 5-Methylcytosine <=> Ammonium + Thymine  (cytosol)
   Genes: WP_015780479.1

Subsystem: Nucleotide Metabolism